EL (cumbof/muODE): gamma-hexachlorocyclohexane degradation
Organism: an organism or community that the file does not name
3 reactions and 1 gene.

1. 3-oxoadipate:NAD+ oxidoreductase, EC 1.3.1.32
   H+ + NADH + Maleylacetate → NAD + 3-Oxoadipate  (cytosol)
   Genes: CP001726_1_1834
   KEGG R02988; MetaNetX MNXR107871

2. 3-oxoadipate:NADP+ oxidoreductase, EC 1.3.1.32
   H+ + NADPH + Maleylacetate → NADP + 3-Oxoadipate  (cytosol)
   Genes: CP001726_1_1834
   KEGG R02989; MetaNetX MNXR107872

3. maleylacetate reductase, EC 1.3.1.32
   H+ + NADH + 5-Methylmaleylacetate → NAD + 2-Methyl-3-oxoadipate  (cytosol)
   Genes: CP001726_1_1834